blankName (saracardoso/Metabolic_Models): Transport reactions (part 5 of 20)
Organism: Homo sapiens
4034 reactions and 586 genes.

- asparagine [extracellular] + cysteine [cytosol] + Na+ [extracellular] → asparagine [cytosol] + cysteine [extracellular] + Na+ [cytosol]. MAR05760, encoded by SLC7A6 or SLC1A5. PMID 14770309, 14770310.
- asparagine [cytosol] + isoleucine [extracellular] → asparagine [extracellular] + isoleucine [cytosol]. MAR05571, encoded by SLC7A5. PMID 14770309, 14770310. Closed in the default model.
- asparagine [extracellular] + leucine [cytosol] + Na+ [extracellular] → asparagine [cytosol] + leucine [extracellular] + Na+ [cytosol]. MAR05761, encoded by SLC7A6. PMID 14770309, 14770310.
- asparagine [cytosol] + glycine [extracellular] + Na+ [extracellular] → asparagine [extracellular] + glycine [cytosol] + Na+ [cytosol]. MAR05597, encoded by SLC7A6 or SLC7A5. PMID 14770309, 14770310.
- asparagine [extracellular] + Na+ [extracellular] + proline [cytosol] → asparagine [cytosol] + Na+ [cytosol] + proline [extracellular]. MAR05762, encoded by SLC7A6. PMID 14770309, 14770310.
- asparagine [cytosol] + glutamine [extracellular] + Na+ [extracellular] → asparagine [extracellular] + glutamine [cytosol] + Na+ [cytosol]. MAR05627, encoded by SLC7A6 or SLC1A5. PMID 14770309, 14770310.
- asparagine [extracellular] + Na+ [extracellular] + valine [cytosol] → asparagine [cytosol] + Na+ [cytosol] + valine [extracellular]. MAR05763, encoded by SLC7A6. PMID 14770309, 14770310.
- asparagine [cytosol] + Na+ [extracellular] + serine [extracellular] → asparagine [extracellular] + Na+ [cytosol] + serine [cytosol]. MAR05642, encoded by SLC7A6 or SLC1A5. PMID 14770309, 14770310.
- asparagine [extracellular] + Na+ [extracellular] + threonine [cytosol] → asparagine [cytosol] + Na+ [cytosol] + threonine [extracellular]. MAR05764, encoded by SLC7A6 or SLC1A5. PMID 14770309, 14770310.
- asparagine [cytosol] + methionine [extracellular] + Na+ [extracellular] → asparagine [extracellular] + methionine [cytosol] + Na+ [cytosol]. MAR05657, encoded by SLC7A6 or SLC7A5. PMID 14770309, 14770310.
- asparagine [extracellular] + homoserine [cytosol] + Na+ [extracellular] → asparagine [cytosol] + homoserine [extracellular] + Na+ [cytosol]. MAR05765, encoded by SLC7A6. PMID 14770309, 14770310.
- asparagine [cytosol] + Na+ [extracellular] + tryptophan [extracellular] → asparagine [extracellular] + Na+ [cytosol] + tryptophan [cytosol]. MAR05672, encoded by SLC7A6 or SLC7A5. PMID 14770309, 14770310.
- asparagine [extracellular] + isoleucine [cytosol] + Na+ [extracellular] → asparagine [cytosol] + isoleucine [extracellular] + Na+ [cytosol]. MAR05766, encoded by SLC7A6. PMID 14770309, 14770310.
- asparagine [cytosol] + Na+ [extracellular] + phenylalanine [extracellular] → asparagine [extracellular] + Na+ [cytosol] + phenylalanine [cytosol]. MAR05687, encoded by SLC7A6. PMID 14770309, 14770310.
- asparagine [extracellular] + lysine [cytosol] + Na+ [extracellular] → asparagine [cytosol] + lysine [extracellular] + Na+ [cytosol]. MAR05882, encoded by SLC7A6. PMID 14770309, 14770310.
- asparagine [cytosol] + Na+ [extracellular] + tyrosine [extracellular] → asparagine [extracellular] + Na+ [cytosol] + tyrosine [cytosol]. MAR05702, encoded by SLC7A6. PMID 14770309, 14770310.
- arginine [cytosol] + asparagine [extracellular] + Na+ [extracellular] → arginine [extracellular] + asparagine [cytosol] + Na+ [cytosol]. MAR05883, encoded by SLC7A6. PMID 14770309, 14770310.
- arginine [extracellular] → arginine [cytosol]. MAR05068, encoded by SLC7A2 or SLC38A4 or SLC7A1 or SLC7A3. PMID 17466261, 7718542, 10049700, 10072483, 10391915, 10574970, 11004451, 11311135, 11389679, 11557028, 11564694, 11742812, 11827462, 12117417, 12824232, 14574404, 14770310, 7690540, 9751058, 9759917, 12883891, 16288981, 1904693, 4424190, 6432599, 9868191, 15465786, 16082501. Closed in the default model.
- arginine [cytosol] + lysine [extracellular] ⇌ arginine [extracellular] + lysine [cytosol]. MAR05578, encoded by SLC7A6 or SLC7A5 or SLC3A2. PMID 14770309, 14770310.
- arginine [cytosol] + ornithine [extracellular] ⇌ arginine [extracellular] + ornithine [cytosol]. MAR05582, encoded by SLC7A6 or SLC7A5. PMID 14770309, 14770310.
- arginine [cytosol] + histidine [extracellular] ⇌ arginine [extracellular] + histidine [cytosol]. MAR05583, encoded by SLC7A6 or SLC7A5. PMID 14770309, 14770310.
- arginine [cytosol] + citrulline [extracellular] ⇌ arginine [extracellular] + citrulline [cytosol]. MAR05584, encoded by SLC7A6 or SLC7A5. PMID 14770309, 14770310.
- arginine [extracellular] + glycine [cytosol] → arginine [cytosol] + glycine [extracellular]. MAR05923, encoded by SLC7A9 and SLC7A6 and SLC3A1. PMID 14770309, 14770310. Closed in the default model.
- arginine [cytosol] + glycine [extracellular] + Na+ [extracellular] → arginine [extracellular] + glycine [cytosol] + Na+ [cytosol]. MAR05828, encoded by SLC7A6. PMID 14770309, 14770310.
- alanine [cytosol] + arginine [extracellular] → alanine [extracellular] + arginine [cytosol]. MAR05924, encoded by SLC7A9 and SLC7A6 and SLC3A1. PMID 14770309, 14770310. Closed in the default model.
- arginine [cytosol] + glutamine [extracellular] + Na+ [extracellular] → arginine [extracellular] + glutamine [cytosol] + Na+ [cytosol]. MAR05838, encoded by SLC7A6. PMID 14770309, 14770310.
- arginine [extracellular] + glutamine [cytosol] → arginine [cytosol] + glutamine [extracellular]. MAR05925, encoded by SLC7A9 and SLC7A6 and SLC3A1. PMID 14770309, 14770310. Closed in the default model.
- arginine [cytosol] + Na+ [extracellular] + serine [extracellular] → arginine [extracellular] + Na+ [cytosol] + serine [cytosol]. MAR05843, encoded by SLC7A6. PMID 14770309, 14770310.
- arginine [extracellular] + serine [cytosol] → arginine [cytosol] + serine [extracellular]. MAR05926, encoded by SLC7A9 and SLC7A6 and SLC3A1. PMID 14770309, 14770310. Closed in the default model.
- arginine [cytosol] + methionine [extracellular] + Na+ [extracellular] → arginine [extracellular] + methionine [cytosol] + Na+ [cytosol]. MAR05848, encoded by SLC7A6. PMID 14770309, 14770310.
- arginine [extracellular] + methionine [cytosol] → arginine [cytosol] + methionine [extracellular]. MAR05927, encoded by SLC7A9 and SLC7A6 and SLC3A1. PMID 14770309, 14770310. Closed in the default model.
- arginine [cytosol] + Na+ [extracellular] + tryptophan [extracellular] → arginine [extracellular] + Na+ [cytosol] + tryptophan [cytosol]. MAR05853, encoded by SLC7A6. PMID 14770309, 14770310.
- arginine [extracellular] + tryptophan [cytosol] → arginine [cytosol] + tryptophan [extracellular]. MAR05928, encoded by SLC7A9 and SLC7A6 and SLC3A1. PMID 14770309, 14770310. Closed in the default model.
- arginine [cytosol] + Na+ [extracellular] + phenylalanine [extracellular] → arginine [extracellular] + Na+ [cytosol] + phenylalanine [cytosol]. MAR05858, encoded by SLC7A6. PMID 14770309, 14770310.
- arginine [extracellular] + phenylalanine [cytosol] → arginine [cytosol] + phenylalanine [extracellular]. MAR05929, encoded by SLC7A9 and SLC7A6 and SLC3A1. PMID 14770309, 14770310. Closed in the default model.
- arginine [cytosol] + Na+ [extracellular] + tyrosine [extracellular] → arginine [extracellular] + Na+ [cytosol] + tyrosine [cytosol]. MAR05863, encoded by SLC7A6. PMID 14770309, 14770310.
- arginine [extracellular] + tyrosine [cytosol] → arginine [cytosol] + tyrosine [extracellular]. MAR05930, encoded by SLC7A9 and SLC7A6 and SLC3A1. PMID 14770309, 14770310. Closed in the default model.
- arginine [cytosol] + cysteine [extracellular] + Na+ [extracellular] → arginine [extracellular] + cysteine [cytosol] + Na+ [cytosol]. MAR05868, encoded by SLC7A6. PMID 14770309, 14770310.
- arginine [extracellular] + cysteine [cytosol] → arginine [cytosol] + cysteine [extracellular]. MAR05931, encoded by SLC7A9 and SLC7A6 and SLC3A1. PMID 14770309, 14770310. Closed in the default model.
- arginine [cytosol] + leucine [extracellular] + Na+ [extracellular] → arginine [extracellular] + leucine [cytosol] + Na+ [cytosol]. MAR05873, encoded by SLC7A6 or SLC7A7 or SLC3A2. PMID 14770309, 14770310. Closed in the default model.
- arginine [extracellular] + leucine [cytosol] → arginine [cytosol] + leucine [extracellular]. MAR05932, encoded by SLC7A9 and SLC7A6 and SLC3A1. PMID 14770309, 14770310. Closed in the default model.
- arginine [cytosol] + Na+ [extracellular] + proline [extracellular] → arginine [extracellular] + Na+ [cytosol] + proline [cytosol]. MAR05878, encoded by SLC7A6. PMID 14770309, 14770310.
- arginine [extracellular] + proline [cytosol] → arginine [cytosol] + proline [extracellular]. MAR05933, encoded by SLC7A9 and SLC7A6 and SLC3A1. PMID 14770309, 14770310. Closed in the default model.
- arginine [cytosol] + Na+ [extracellular] + valine [extracellular] → arginine [extracellular] + Na+ [cytosol] + valine [cytosol]. MAR05888, encoded by SLC7A6. PMID 14770309, 14770310.
- arginine [extracellular] + asparagine [cytosol] → arginine [cytosol] + asparagine [extracellular]. MAR05934, encoded by SLC7A9 and SLC7A6 and SLC3A1. PMID 14770309, 14770310. Closed in the default model.
- arginine [cytosol] + Na+ [extracellular] + threonine [extracellular] → arginine [extracellular] + Na+ [cytosol] + threonine [cytosol]. MAR05893, encoded by SLC7A6. PMID 14770309, 14770310.
- arginine [extracellular] + valine [cytosol] → arginine [cytosol] + valine [extracellular]. MAR05935, encoded by SLC7A9 and SLC7A6 and SLC3A1. PMID 14770309, 14770310. Closed in the default model.
- arginine [cytosol] + homoserine [extracellular] + Na+ [extracellular] → arginine [extracellular] + homoserine [cytosol] + Na+ [cytosol]. MAR05898, encoded by SLC7A6. PMID 14770309, 14770310.
- arginine [extracellular] + threonine [cytosol] → arginine [cytosol] + threonine [extracellular]. MAR05936, encoded by SLC7A9 and SLC7A6 and SLC3A1. PMID 14770309, 14770310. Closed in the default model.
- arginine [cytosol] + isoleucine [extracellular] + Na+ [extracellular] → arginine [extracellular] + isoleucine [cytosol] + Na+ [cytosol]. MAR05903, encoded by SLC7A6. PMID 14770309, 14770310.
- arginine [extracellular] + homoserine [cytosol] → arginine [cytosol] + homoserine [extracellular]. MAR05937, encoded by SLC7A9 and SLC7A6 and SLC3A1. PMID 14770309, 14770310. Closed in the default model.
- arginine [cytosol] + lysine [mitochondria] + H+ [inner mitochondria] → arginine [mitochondria] + H+ [mitochondria] + lysine [cytosol]. MAR06299, encoded by SLC25A2. PMID 14598172. Closed in the default model.
- arginine [mitochondria] + lysine [cytosol] + H+ [inner mitochondria] → arginine [cytosol] + H+ [mitochondria] + lysine [mitochondria]. MAR06300, encoded by SLC25A2. PMID 14598172. Closed in the default model.
- arginine [cytosol] + ornithine [mitochondria] + H+ [inner mitochondria] → arginine [mitochondria] + H+ [mitochondria] + ornithine [cytosol]. MAR06308, encoded by SLC25A15 or SLC25A2. PMID 14598172.
- arginine [mitochondria] + ornithine [cytosol] + H+ [inner mitochondria] → arginine [cytosol] + H+ [mitochondria] + ornithine [mitochondria]. MAR06307, encoded by SLC25A15 or SLC25A2. PMID 14598172. Closed in the default model.
- arginine [cytosol] + histidine [mitochondria] + H+ [inner mitochondria] → arginine [mitochondria] + H+ [mitochondria] + histidine [cytosol]. MAR06310, encoded by SLC25A2. PMID 14598172. Closed in the default model.
- arginine [mitochondria] + H+ [cytosol] + histidine [cytosol] → arginine [cytosol] + H+ [mitochondria] + histidine [mitochondria]. MAR06309, encoded by SLC25A2. PMID 14598172. Closed in the default model.
- arginine [cytosol] + citrulline [mitochondria] + H+ [inner mitochondria] → arginine [mitochondria] + citrulline [cytosol] + H+ [mitochondria]. MAR06312, encoded by SLC25A2. PMID 14598172. Closed in the default model.
- arginine [mitochondria] + citrulline [cytosol] + H+ [cytosol] → arginine [cytosol] + citrulline [mitochondria] + H+ [mitochondria]. MAR06311, encoded by SLC25A2. PMID 14598172. Closed in the default model.
- arginine [cytosol] + H+ [inner mitochondria] → arginine [mitochondria] + H+ [mitochondria]. MAR06323, encoded by SLC25A15 or SLC25A2. PMID 14598172, 18406340. Closed in the default model.
- arginine [mitochondria] + H+ [cytosol] → arginine [cytosol] + H+ [mitochondria]. MAR06324, encoded by SLC25A15 or SLC25A2. PMID 14598172, 8132483. Closed in the default model.
- arginine [cytosol] + H+ [mitochondria] → arginine [mitochondria] + H+ [cytosol]. Arginine Mitochondrial Transport via Ornithine Carrier (EC 4.3.2.1), encoded by SLC25A15 or SLC25A2. PMID 14598172. Closed in the default model.
- arginine [cytosol] + glutamine [extracellular] + H+ [extracellular] → arginine [extracellular] + glutamine [cytosol] + H+ [cytosol]. Transport of Glutamine by Y+Lat1 Or Y+Lat2 with Symporter of H, encoded by (SLC7A6 and SLC3A2) or (SLC7A7 and SLC3A2). PMID 11546643, 18195088.
- arginine [extracellular] + isoleucine [cytosol] → arginine [cytosol] + isoleucine [extracellular]. MAR05938, encoded by SLC7A9 and SLC7A6 and SLC3A1. PMID 14770309, 14770310. Closed in the default model.
- arginine [cytosol] + histidine [extracellular] + Na+ [extracellular] → arginine [extracellular] + histidine [cytosol] + Na+ [cytosol]. Transport of L-Histidine by Y+Lat1 Or Y+Lat2 Transporters, encoded by (SLC7A6 and SLC3A2) or (SLC7A7 and SLC3A2). PMID 11546643, 18195088.
- arginine [extracellular] + Na+ [extracellular] → arginine [cytosol] + Na+ [cytosol]. MAR08629, encoded by SLC6A14. Closed in the default model.
- arginine [cytosol] + H+ [extracellular] + histidine [extracellular] → arginine [extracellular] + H+ [cytosol] + histidine [cytosol]. Transport of Histidine by Y+Lat1 Or Y+Lat2 with Symporter of H, encoded by (SLC7A6 and SLC3A2) or (SLC7A7 and SLC3A2). PMID 11546643, 18195088.
- arginine [extracellular] + chloride [extracellular] + 2 Na+ [extracellular] → arginine [cytosol] + chloride [cytosol] + 2 Na+ [cytosol]. MAR09592, encoded by SLC6A9 or SLC6A14. Closed in the default model.
- arginine [cytosol] + H+ [extracellular] + leucine [extracellular] → arginine [extracellular] + H+ [cytosol] + leucine [cytosol]. Transport of Leucine by Y+Lat1 Or Y+Lat2 with Symporter of H, encoded by (SLC7A6 and SLC3A2) or (SLC7A7 and SLC3A2). PMID 11546643, 18195088.
- arginine [extracellular] + chloride [extracellular] + Na+ [extracellular] → arginine [cytosol] + chloride [cytosol] + Na+ [cytosol]. Arginine Transport by B0At3, encoded by CLTRN and SLC6A18. Closed in the default model.
- arginine [cytosol] + H+ [extracellular] + methionine [extracellular] → arginine [extracellular] + H+ [cytosol] + methionine [cytosol]. Transport of Methionine by Y+Lat1 Or Y+Lat2 with Symporter of H, encoded by (SLC7A6 and SLC3A2) or (SLC7A7 and SLC3A2). PMID 11546643, 18195088.
- arginine [extracellular] + putrescine [cytosol] → arginine [cytosol] + putrescine [extracellular]. Putrescine Export via Putrescine/Arginine Exchanger (EC 3.6.3.44), encoded by SLC7A7 and SLC3A2.
- arginine [cytosol] + H+ [extracellular] + phenylalanine [extracellular] → arginine [extracellular] + H+ [cytosol] + phenylalanine [cytosol]. Transport of Phenylalanine by Y+Lat1 Or Y+Lat2 with Symport of H, encoded by (SLC7A6 and SLC3A2) or (SLC7A7 and SLC3A2). PMID 11546643, 18195088.
- arginine [extracellular] + N1-acetylspermidine [cytosol] → arginine [cytosol] + N1-acetylspermidine [extracellular]. Transport by Y+Lat-2 into Extracellular Space, encoded by SLC7A6 and SLC3A2. PMID 18660501.
- phenylalanine [cytosol] → phenylalanine [extracellular]. MAR05082, encoded by (SLC7A8 and SLC3A2) or SLC7A2 or SLC7A5 or SLC16A10 or SLC36A1 or SLC7A1 or SLC43A1 or SLC7A7 or SLC7A3 or SLC43A2. PMID 12930836, 16288981, 911815, 10049700, 10574970, 11389679, 11557028, 11564694, 12824232, 14574404. Closed in the default model.
- Na+ [extracellular] + phenylalanine [extracellular] → Na+ [cytosol] + phenylalanine [cytosol]. MAR05319, encoded by SLC7A2 or SLC38A1 or SLC38A2 or SLC38A4 or SLC7A1 or SLC7A3 or SLC6A19 or SLC6A14. Closed in the default model.
- phenylalanine [cytosol] + serine [extracellular] → phenylalanine [extracellular] + serine [cytosol]. MAR05502, encoded by SLC7A5. PMID 14770309, 14770310. Closed in the default model.
- glycine [cytosol] + phenylalanine [extracellular] → glycine [extracellular] + phenylalanine [cytosol]. MAR05463, encoded by SLC7A5. PMID 14770309, 14770310. Closed in the default model.
- glutamine [cytosol] + glycine [extracellular] + Na+ [extracellular] → glutamine [extracellular] + glycine [cytosol] + Na+ [cytosol]. MAR05588, encoded by SLC7A6 or SLC7A5. PMID 14770309, 14770310.
- glutamine [extracellular] + glycine [cytosol] + Na+ [extracellular] → glutamine [cytosol] + glycine [extracellular] + Na+ [cytosol]. MAR05617, encoded by SLC7A6 or SLC7A5. PMID 14770309, 14770310.
- glutamine [cytosol] + methionine [extracellular] → glutamine [extracellular] + methionine [cytosol]. MAR05488, encoded by SLC7A5. PMID 14770309, 14770310. Closed in the default model.
- glutamine [extracellular] + Na+ [extracellular] + serine [cytosol] → glutamine [cytosol] + Na+ [cytosol] + serine [extracellular]. MAR05619, encoded by SLC7A6 or SLC1A5. PMID 14770309, 14770310.
- glutamine [cytosol] + tryptophan [extracellular] → glutamine [extracellular] + tryptophan [cytosol]. MAR05489, encoded by SLC7A5. PMID 14770309, 14770310. Closed in the default model.
- glutamine [extracellular] + methionine [cytosol] + Na+ [extracellular] → glutamine [cytosol] + methionine [extracellular] + Na+ [cytosol]. MAR05620, encoded by SLC7A6 or SLC7A5. PMID 14770309, 14770310.
- glutamine [cytosol] + phenylalanine [extracellular] → glutamine [extracellular] + phenylalanine [cytosol]. MAR05490, encoded by SLC7A5. PMID 14770309, 14770310. Closed in the default model.
- glutamine [extracellular] + Na+ [extracellular] + tryptophan [cytosol] → glutamine [cytosol] + Na+ [cytosol] + tryptophan [extracellular]. MAR05621, encoded by SLC7A6 or SLC7A5. PMID 14770309, 14770310.
- glutamine [cytosol] + tyrosine [extracellular] → glutamine [extracellular] + tyrosine [cytosol]. MAR05491, encoded by SLC7A5. PMID 14770309, 14770310. Closed in the default model.
- glutamine [extracellular] + Na+ [extracellular] + phenylalanine [cytosol] → glutamine [cytosol] + Na+ [cytosol] + phenylalanine [extracellular]. MAR05622, encoded by SLC7A6 or SLC7A5. PMID 14770309, 14770310.
- glutamine [cytosol] + leucine [extracellular] → glutamine [extracellular] + leucine [cytosol]. MAR05493, encoded by SLC7A5. PMID 14770309, 14770310. Closed in the default model.
- glutamine [extracellular] + Na+ [extracellular] + tyrosine [cytosol] → glutamine [cytosol] + Na+ [cytosol] + tyrosine [extracellular]. MAR05623, encoded by SLC7A6 or SLC7A5. PMID 14770309, 14770310.
- glutamine [cytosol] + proline [extracellular] → glutamine [extracellular] + proline [cytosol]. MAR05494, encoded by SLC7A5. PMID 14770309, 14770310. Closed in the default model.
- cysteine [cytosol] + glutamine [extracellular] + Na+ [extracellular] → cysteine [extracellular] + glutamine [cytosol] + Na+ [cytosol]. MAR05624, encoded by SLC7A6 or SLC1A5. PMID 14770309, 14770310.
- cysteine [extracellular] + glycine [cytosol] + Na+ [extracellular] → cysteine [cytosol] + glycine [extracellular] + Na+ [cytosol]. MAR05707, encoded by SLC7A6. PMID 14770309, 14770310.
- cysteine [cytosol] + methionine [extracellular] → cysteine [extracellular] + methionine [cytosol]. MAR05515, encoded by SLC7A5. PMID 14770309, 14770310. Closed in the default model.
- cysteine [extracellular] + glutamine [cytosol] + Na+ [extracellular] → cysteine [cytosol] + glutamine [extracellular] + Na+ [cytosol]. MAR05709, encoded by SLC7A6 or SLC1A5 or SLC1A4. PMID 14770309, 14770310.
- cysteine [cytosol] + tryptophan [extracellular] → cysteine [extracellular] + tryptophan [cytosol]. MAR05525, encoded by SLC7A5. PMID 14770309, 14770310. Closed in the default model.
- cysteine [extracellular] + Na+ [extracellular] + serine [cytosol] → cysteine [cytosol] + Na+ [cytosol] + serine [extracellular]. MAR05710, encoded by SLC7A6 or SLC1A5 or SLC1A4. PMID 14770309, 14770310.
- cysteine [cytosol] + tyrosine [extracellular] → cysteine [extracellular] + tyrosine [cytosol]. MAR05542, encoded by SLC7A5. PMID 14770309, 14770310. Closed in the default model.
- cysteine [extracellular] + methionine [cytosol] + Na+ [extracellular] → cysteine [cytosol] + methionine [extracellular] + Na+ [cytosol]. MAR05711, encoded by SLC7A6. PMID 14770309, 14770310.
- cysteine [cytosol] + proline [extracellular] → cysteine [extracellular] + proline [cytosol]. MAR05551, encoded by SLC7A5. PMID 14770309, 14770310. Closed in the default model.
- cysteine [extracellular] + Na+ [extracellular] + tryptophan [cytosol] → cysteine [cytosol] + Na+ [cytosol] + tryptophan [extracellular]. MAR05712, encoded by SLC7A6. PMID 14770309, 14770310.
- cysteine [cytosol] + valine [extracellular] → cysteine [extracellular] + valine [cytosol]. MAR05553, encoded by SLC7A5. PMID 14770309, 14770310. Closed in the default model.
- cysteine [extracellular] + Na+ [extracellular] + phenylalanine [cytosol] → cysteine [cytosol] + Na+ [cytosol] + phenylalanine [extracellular]. MAR05713, encoded by SLC7A6. PMID 14770309, 14770310.
- cysteine [cytosol] + threonine [extracellular] → cysteine [extracellular] + threonine [cytosol]. MAR05554, encoded by SLC7A5. PMID 14770309, 14770310. Closed in the default model.
- cysteine [extracellular] + Na+ [extracellular] + tyrosine [cytosol] → cysteine [cytosol] + Na+ [cytosol] + tyrosine [extracellular]. MAR05714, encoded by SLC7A6. PMID 14770309, 14770310.
- cysteine [cytosol] + homoserine [extracellular] → cysteine [extracellular] + homoserine [cytosol]. MAR05555, encoded by SLC7A5. PMID 14770309, 14770310. Closed in the default model.
- cysteine [extracellular] + leucine [cytosol] + Na+ [extracellular] → cysteine [cytosol] + leucine [extracellular] + Na+ [cytosol]. MAR05715, encoded by SLC7A6. PMID 14770309, 14770310.
- cysteine [cytosol] + isoleucine [extracellular] → cysteine [extracellular] + isoleucine [cytosol]. MAR05556, encoded by SLC7A5. PMID 14770309, 14770310. Closed in the default model.
- cysteine [extracellular] + Na+ [extracellular] + proline [cytosol] → cysteine [cytosol] + Na+ [cytosol] + proline [extracellular]. MAR05716, encoded by SLC7A6. PMID 14770309, 14770310.
- cysteine [cytosol] + glycine [extracellular] + Na+ [extracellular] → cysteine [extracellular] + glycine [cytosol] + Na+ [cytosol]. MAR05594, encoded by SLC7A6 or SLC7A5. PMID 14770309, 14770310.
- asparagine [cytosol] + cysteine [extracellular] + Na+ [extracellular] → asparagine [extracellular] + cysteine [cytosol] + Na+ [cytosol]. MAR05717, encoded by SLC7A6 or SLC1A5 or SLC1A4. PMID 14770309, 14770310.
- asparagine [extracellular] + Na+ [extracellular] + ornithine [cytosol] → asparagine [cytosol] + Na+ [cytosol] + ornithine [extracellular]. MAR05884, encoded by SLC7A6. PMID 14770309, 14770310.
- asparagine [cytosol] + leucine [extracellular] + Na+ [extracellular] → asparagine [extracellular] + leucine [cytosol] + Na+ [cytosol]. MAR05732, encoded by SLC7A6. PMID 14770309, 14770310.
- asparagine [extracellular] + histidine [cytosol] + Na+ [extracellular] → asparagine [cytosol] + histidine [extracellular] + Na+ [cytosol]. MAR05885, encoded by SLC7A6. PMID 14770309, 14770310.
- asparagine [cytosol] + Na+ [extracellular] + proline [extracellular] → asparagine [extracellular] + Na+ [cytosol] + proline [cytosol]. MAR05747, encoded by SLC7A6. PMID 14770309, 14770310.
- asparagine [extracellular] + citrulline [cytosol] + Na+ [extracellular] → asparagine [cytosol] + citrulline [extracellular] + Na+ [cytosol]. MAR05886, encoded by SLC7A6. PMID 14770309, 14770310.
- asparagine [cytosol] + Na+ [extracellular] + valine [extracellular] → asparagine [extracellular] + Na+ [cytosol] + valine [cytosol]. MAR05778, encoded by SLC7A6. PMID 14770309, 14770310.
- asparagine [extracellular] + H+ [cytosol] + Na+ [extracellular] → asparagine [cytosol] + H+ [extracellular] + Na+ [cytosol]. MAR06382, encoded by SLC38A5 or SLC38A1 or SLC38A2 or SLC38A4 or SLC6A14. PMID 12845534. Closed in the default model.
- asparagine [cytosol] + Na+ [extracellular] + threonine [extracellular] → asparagine [extracellular] + Na+ [cytosol] + threonine [cytosol]. MAR05793, encoded by SLC7A6 or SLC1A5. PMID 14770309, 14770310.
- asparagine [extracellular] + chloride [extracellular] + 2 Na+ [extracellular] → asparagine [cytosol] + chloride [cytosol] + 2 Na+ [cytosol]. Transport of L-Asparagine by Atb0 Transporter, encoded by SLC6A14. PMID 18195088. Closed in the default model.
- asparagine [cytosol] + homoserine [extracellular] + Na+ [extracellular] → asparagine [extracellular] + homoserine [cytosol] + Na+ [cytosol]. MAR05808, encoded by SLC7A6. PMID 14770309, 14770310.
- asparagine [extracellular] + chloride [extracellular] + Na+ [extracellular] → asparagine [cytosol] + chloride [cytosol] + Na+ [cytosol]. Asparagine Transport by B0At3, encoded by CLTRN and SLC6A18. Closed in the default model.
- asparagine [cytosol] + isoleucine [extracellular] + Na+ [extracellular] → asparagine [extracellular] + isoleucine [cytosol] + Na+ [cytosol]. MAR05823, encoded by SLC7A6. PMID 14770309, 14770310.
- isoleucine [cytosol] → isoleucine [extracellular]. MAR05092, encoded by (SLC7A8 and SLC3A2) or SLC7A2 or SLC7A5 or SLC36A1 or SLC7A1 or SLC43A1 or SLC7A7 or SLC7A3 or SLC43A2. PMID 12930836, 16288981, 911815, 10049700, 10574970, 11389679, 11557028, 11564694, 12824232, 14574404. Closed in the default model.
- isoleucine [extracellular] + Na+ [extracellular] → isoleucine [cytosol] + Na+ [cytosol]. MAR05316, encoded by SLC6A15 or SLC6A19 or SLC6A14. PMID 12930836, 17322374. Closed in the default model.
- isoleucine [cytosol] + serine [extracellular] → isoleucine [extracellular] + serine [cytosol]. MAR05511, encoded by SLC7A5. PMID 14770309, 14770310. Closed in the default model.
- glycine [cytosol] + isoleucine [extracellular] → glycine [extracellular] + isoleucine [cytosol]. MAR05472, encoded by SLC7A5. PMID 14770309, 14770310. Closed in the default model.
- glycine [extracellular] + Na+ [extracellular] + serine [cytosol] → glycine [cytosol] + Na+ [cytosol] + serine [extracellular]. MAR05589, encoded by SLC7A6 or SLC7A5. PMID 14770309, 14770310.
- glycine [cytosol] + tryptophan [extracellular] → glycine [extracellular] + tryptophan [cytosol]. MAR05462, encoded by SLC7A5. PMID 14770309, 14770310. Closed in the default model.
- glycine [extracellular] + methionine [cytosol] + Na+ [extracellular] → glycine [cytosol] + methionine [extracellular] + Na+ [cytosol]. MAR05590, encoded by SLC7A6 or SLC7A5. PMID 14770309, 14770310.
- glycine [cytosol] + tyrosine [extracellular] → glycine [extracellular] + tyrosine [cytosol]. MAR05464, encoded by SLC7A5. PMID 14770309, 14770310. Closed in the default model.
- glycine [extracellular] + Na+ [extracellular] + tryptophan [cytosol] → glycine [cytosol] + Na+ [cytosol] + tryptophan [extracellular]. MAR05591, encoded by SLC7A6 or SLC7A5. PMID 14770309, 14770310.
- glycine [cytosol] + leucine [extracellular] → glycine [extracellular] + leucine [cytosol]. MAR05466, encoded by SLC7A5. PMID 14770309, 14770310. Closed in the default model.
- glycine [extracellular] + Na+ [extracellular] + phenylalanine [cytosol] → glycine [cytosol] + Na+ [cytosol] + phenylalanine [extracellular]. MAR05592, encoded by SLC7A6 or SLC7A5. PMID 14770309, 14770310.
- glycine [cytosol] + proline [extracellular] → glycine [extracellular] + proline [cytosol]. MAR05467, encoded by SLC7A5. PMID 14770309, 14770310. Closed in the default model.
- glycine [extracellular] + Na+ [extracellular] + tyrosine [cytosol] → glycine [cytosol] + Na+ [cytosol] + tyrosine [extracellular]. MAR05593, encoded by SLC7A6 or SLC7A5. PMID 14770309, 14770310.
- glycine [cytosol] + valine [extracellular] → glycine [extracellular] + valine [cytosol]. MAR05469, encoded by SLC7A5. PMID 14770309, 14770310. Closed in the default model.
- glycine [extracellular] + leucine [cytosol] + Na+ [extracellular] → glycine [cytosol] + leucine [extracellular] + Na+ [cytosol]. MAR05595, encoded by SLC7A6 or SLC7A5. PMID 14770309, 14770310.
- glycine [cytosol] + threonine [extracellular] → glycine [extracellular] + threonine [cytosol]. MAR05470, encoded by SLC7A5 or SLC7A10 or SLC3A2. PMID 14770309, 14770310. Closed in the default model.
- glycine [extracellular] + Na+ [extracellular] + proline [cytosol] → glycine [cytosol] + Na+ [cytosol] + proline [extracellular]. MAR05596, encoded by SLC7A6 or SLC7A5. PMID 14770309, 14770310.
- glycine [cytosol] + Na+ [extracellular] + serine [extracellular] → glycine [extracellular] + Na+ [cytosol] + serine [cytosol]. MAR05632, encoded by SLC7A6 or SLC7A5. PMID 14770309, 14770310.
- glycine [extracellular] + Na+ [extracellular] + valine [cytosol] → glycine [cytosol] + Na+ [cytosol] + valine [extracellular]. MAR05598, encoded by SLC7A6 or SLC7A5. PMID 14770309, 14770310.
- glycine [cytosol] + methionine [extracellular] + Na+ [extracellular] → glycine [extracellular] + methionine [cytosol] + Na+ [cytosol]. MAR05647, encoded by SLC7A6 or SLC7A5. PMID 14770309, 14770310.
- glycine [extracellular] + Na+ [extracellular] + threonine [cytosol] → glycine [cytosol] + Na+ [cytosol] + threonine [extracellular]. MAR05599, encoded by SLC7A6 or SLC7A5. PMID 14770309, 14770310.
- glycine [cytosol] + Na+ [extracellular] + tryptophan [extracellular] → glycine [extracellular] + Na+ [cytosol] + tryptophan [cytosol]. MAR05662, encoded by SLC7A6 or SLC7A5. PMID 14770309, 14770310.
- glycine [extracellular] + homoserine [cytosol] + Na+ [extracellular] → glycine [cytosol] + homoserine [extracellular] + Na+ [cytosol]. MAR05600, encoded by SLC7A6 or SLC7A5. PMID 14770309, 14770310.
- glycine [cytosol] + Na+ [extracellular] + phenylalanine [extracellular] → glycine [extracellular] + Na+ [cytosol] + phenylalanine [cytosol]. MAR05677, encoded by SLC7A6. PMID 14770309, 14770310.
- glycine [extracellular] + isoleucine [cytosol] + Na+ [extracellular] → glycine [cytosol] + isoleucine [extracellular] + Na+ [cytosol]. MAR05601, encoded by SLC7A6 or SLC7A5. PMID 14770309, 14770310.
- glycine [cytosol] + Na+ [extracellular] + tyrosine [extracellular] → glycine [extracellular] + Na+ [cytosol] + tyrosine [cytosol]. MAR05692, encoded by SLC7A6. PMID 14770309, 14770310.
- glycine [extracellular] + lysine [cytosol] + Na+ [extracellular] → glycine [cytosol] + lysine [extracellular] + Na+ [cytosol]. MAR05827, encoded by SLC7A6. PMID 14770309, 14770310.
- glycine [cytosol] + leucine [extracellular] + Na+ [extracellular] → glycine [extracellular] + leucine [cytosol] + Na+ [cytosol]. MAR05722, encoded by SLC7A6. PMID 14770309, 14770310.
- glycine [extracellular] + Na+ [extracellular] + ornithine [cytosol] → glycine [cytosol] + Na+ [cytosol] + ornithine [extracellular]. MAR05829, encoded by SLC7A6. PMID 14770309, 14770310.
- glycine [cytosol] + Na+ [extracellular] + proline [extracellular] → glycine [extracellular] + Na+ [cytosol] + proline [cytosol]. MAR05737, encoded by SLC7A6. PMID 14770309, 14770310.
- glycine [extracellular] + histidine [cytosol] + Na+ [extracellular] → glycine [cytosol] + histidine [extracellular] + Na+ [cytosol]. MAR05830, encoded by SLC7A6. PMID 14770309, 14770310.
- glycine [cytosol] + Na+ [extracellular] + valine [extracellular] → glycine [extracellular] + Na+ [cytosol] + valine [cytosol]. MAR05767, encoded by SLC7A6. PMID 14770309, 14770310.
- citrulline [cytosol] + glycine [extracellular] + Na+ [extracellular] → citrulline [extracellular] + glycine [cytosol] + Na+ [cytosol]. MAR05831, encoded by SLC7A6. PMID 14770309, 14770310.
- citrulline [extracellular] + H+ [extracellular] + ornithine [cytosol] → citrulline [cytosol] + H+ [cytosol] + ornithine [extracellular]. MAR04995, no gene assigned. PMID 14770309, 14770310. Closed in the default model.
- citrulline [cytosol] → citrulline [extracellular]. MAR04849, encoded by SLC7A2. PMID 14770310, 11004451, 15465786, 16082501, 17466261, 7718542, 10049700, 10072483, 10391915, 10574970, 11311135, 11389679, 11557028, 11564694, 11742812, 11827462, 12117417, 12824232, 14574404, 7690540, 9751058, 9759917, 12883891, 16288981, 1904693, 4424190, 6432599, 9868191. Closed in the default model.
- citrulline [cytosol] + lysine [extracellular] ⇌ citrulline [extracellular] + lysine [cytosol]. MAR05581, encoded by SLC7A6 or SLC7A5. PMID 14770309, 14770310.
- citrulline [cytosol] + histidine [extracellular] ⇌ citrulline [extracellular] + histidine [cytosol]. MAR05586, encoded by SLC7A6 or SLC7A5. PMID 14770309, 14770310.
- citrulline [extracellular] + glycine [cytosol] → citrulline [cytosol] + glycine [extracellular]. MAR05971, encoded by SLC7A9 and SLC7A6 and SLC3A1. PMID 14770309, 14770310. Closed in the default model.
- citrulline [cytosol] + glutamine [extracellular] + Na+ [extracellular] → citrulline [extracellular] + glutamine [cytosol] + Na+ [cytosol]. MAR05841, encoded by SLC7A6. PMID 14770309, 14770310.
- alanine [cytosol] + citrulline [extracellular] → alanine [extracellular] + citrulline [cytosol]. MAR05972, encoded by SLC7A9 and SLC7A6 and SLC3A1. PMID 14770309, 14770310. Closed in the default model.
- citrulline [cytosol] + Na+ [extracellular] + serine [extracellular] → citrulline [extracellular] + Na+ [cytosol] + serine [cytosol]. MAR05846, encoded by SLC7A6. PMID 14770309, 14770310.
- citrulline [extracellular] + glutamine [cytosol] → citrulline [cytosol] + glutamine [extracellular]. MAR05973, encoded by SLC7A9 and SLC7A6 and SLC3A1. PMID 14770309, 14770310. Closed in the default model.
- citrulline [cytosol] + methionine [extracellular] + Na+ [extracellular] → citrulline [extracellular] + methionine [cytosol] + Na+ [cytosol]. MAR05851, encoded by SLC7A6. PMID 14770309, 14770310.
- citrulline [extracellular] + serine [cytosol] → citrulline [cytosol] + serine [extracellular]. MAR05974, encoded by SLC7A9 and SLC7A6 and SLC3A1. PMID 14770309, 14770310. Closed in the default model.
- citrulline [cytosol] + Na+ [extracellular] + tryptophan [extracellular] → citrulline [extracellular] + Na+ [cytosol] + tryptophan [cytosol]. MAR05856, encoded by SLC7A6. PMID 14770309, 14770310.
- citrulline [extracellular] + methionine [cytosol] → citrulline [cytosol] + methionine [extracellular]. MAR05975, encoded by SLC7A9 and SLC7A6 and SLC3A1. PMID 14770309, 14770310. Closed in the default model.
- citrulline [cytosol] + Na+ [extracellular] + phenylalanine [extracellular] → citrulline [extracellular] + Na+ [cytosol] + phenylalanine [cytosol]. MAR05861, encoded by SLC7A6. PMID 14770309, 14770310.
- citrulline [extracellular] + tryptophan [cytosol] → citrulline [cytosol] + tryptophan [extracellular]. MAR05976, encoded by SLC7A9 and SLC7A6 and SLC3A1. PMID 14770309, 14770310. Closed in the default model.
- citrulline [cytosol] + Na+ [extracellular] + tyrosine [extracellular] → citrulline [extracellular] + Na+ [cytosol] + tyrosine [cytosol]. MAR05866, encoded by SLC7A6. PMID 14770309, 14770310.
- citrulline [extracellular] + phenylalanine [cytosol] → citrulline [cytosol] + phenylalanine [extracellular]. MAR05977, encoded by SLC7A9 and SLC7A6 and SLC3A1. PMID 14770309, 14770310. Closed in the default model.
- citrulline [cytosol] + cysteine [extracellular] + Na+ [extracellular] → citrulline [extracellular] + cysteine [cytosol] + Na+ [cytosol]. MAR05871, encoded by SLC7A6. PMID 14770309, 14770310.
- citrulline [extracellular] + tyrosine [cytosol] → citrulline [cytosol] + tyrosine [extracellular]. MAR05978, encoded by SLC7A9 and SLC7A6 and SLC3A1. PMID 14770309, 14770310. Closed in the default model.
- citrulline [cytosol] + leucine [extracellular] + Na+ [extracellular] → citrulline [extracellular] + leucine [cytosol] + Na+ [cytosol]. MAR05876, encoded by SLC7A6. PMID 14770309, 14770310.
- citrulline [extracellular] + cysteine [cytosol] → citrulline [cytosol] + cysteine [extracellular]. MAR05979, encoded by SLC7A9 and SLC7A6 and SLC3A1. PMID 14770309, 14770310. Closed in the default model.
- citrulline [cytosol] + Na+ [extracellular] + proline [extracellular] → citrulline [extracellular] + Na+ [cytosol] + proline [cytosol]. MAR05881, encoded by SLC7A6. PMID 14770309, 14770310.
- citrulline [extracellular] + leucine [cytosol] → citrulline [cytosol] + leucine [extracellular]. MAR05980, encoded by SLC7A9 and SLC7A6 and SLC3A1. PMID 14770309, 14770310. Closed in the default model.
- citrulline [cytosol] + Na+ [extracellular] + valine [extracellular] → citrulline [extracellular] + Na+ [cytosol] + valine [cytosol]. MAR05891, encoded by SLC7A6. PMID 14770309, 14770310.
- citrulline [extracellular] + proline [cytosol] → citrulline [cytosol] + proline [extracellular]. MAR05981, encoded by SLC7A9 and SLC7A6 and SLC3A1. PMID 14770309, 14770310. Closed in the default model.
- citrulline [cytosol] + Na+ [extracellular] + threonine [extracellular] → citrulline [extracellular] + Na+ [cytosol] + threonine [cytosol]. MAR05896, encoded by SLC7A6. PMID 14770309, 14770310.
- asparagine [cytosol] + citrulline [extracellular] → asparagine [extracellular] + citrulline [cytosol]. MAR05982, encoded by SLC7A9 and SLC7A6 and SLC3A1. PMID 14770309, 14770310. Closed in the default model.
- citrulline [cytosol] + homoserine [extracellular] + Na+ [extracellular] → citrulline [extracellular] + homoserine [cytosol] + Na+ [cytosol]. MAR05901, encoded by SLC7A6. PMID 14770309, 14770310.
- citrulline [extracellular] + valine [cytosol] → citrulline [cytosol] + valine [extracellular]. MAR05983, encoded by SLC7A9 and SLC7A6 and SLC3A1. PMID 14770309, 14770310. Closed in the default model.